AGORA2 Streptococcus agalactiae FSL S3 034: Nucleotide interconversion
Organism: Streptococcus agalactiae FSL S3 034
71 reactions and 50 genes.

- 2,3-cyclic UMP(1-) + Water -> 3-UMP(2-) + proton in the cytosol. 2,3-Cyclic UMP 3-nucleotidohydrolase (EC 3.1.4.16), encoded by WP_000033915.1 or SAG0019_RS0100245.
- 2,3-Cyclic CMP + Water -> 3-cmp + proton in the cytosol. 2,3-Cyclic CMP 3-nucleotidohydrolase (EC 3.1.4.16), encoded by SAG0019_RS0100245 or WP_000033915.1.
- 2,3-Cyclic AMP + Water -> 3-AMP(2-) + proton in the cytosol. 2,3-Cyclic AMP 3-nucleotidohydrolase (EC 3.1.4.16), encoded by SAG0019_RS0100245 or WP_000033915.1.
- 2,3-Cyclic GMP + Water -> 3-GMP + proton in the cytosol. 2,3-Cyclic GMP 3-nucleotidohydrolase (EC 3.1.4.16), encoded by WP_000033915.1 or SAG0019_RS0100245.
- AMP + ATP <-> 2 ADP in the cytosol. Adenylate Kinase (EC 2.7.4.3), encoded by 1154779.3.987_17.peg.
- AMP + GTP <-> ADP + GDP in the cytosol. Adentylate Kinase (GTP) (EC 2.7.4.10, 2.7.4.4), encoded by 1154779.3.987_17.peg.
- ATP -> 3,5-cyclic AMP(1-) + Diphosphate in the cytosol. Adenylate Cyclase (EC 4.6.1.1), encoded by (SAG0019_RS0109160 or WP_000149077.1) or (SAG0019_RS0109160 or WP_000149077.1).
- ADPribose + Water -> AMP + 2 proton + alpha-D-Ribose 5-phosphate in the cytosol. ADPribose Diphosphatase (EC 3.6.1.13), encoded by QOR44_RS07540 [WP_000344991.1] or SAG0019_RS0103945.
- Water + adenosine 3,5-bismonophosphate(4-) -> AMP + hydrogenphosphate in the cytosol. 3, 5-Bisphosphate Nucleotidase (EC 3.1.3.7, 3.1.3.97), no gene assigned.
- ATP + Cytidine -> ADP + CMP + proton in the cytosol. ATPcytidine 5-Phosphotransferase (EC 2.7.1.213, 2.7.1.48), encoded by SAG0019_RS0102525 or udk [WP_001227823.1].
- Cytidine + GTP -> CMP + GDP + proton in the cytosol. cytidine kinase (GTP) (EC 2.7.1.213, 2.7.1.48), encoded by SAG0019_RS0102525 or udk [WP_001227823.1].
- ATP + CMP <-> ADP + CDP in the cytosol. Cytidylate Kinase (CMP) (EC 2.7.4.14, 2.7.4.25), encoded by SAG0019_RS0107730 or WP_001084721.1.
- AMP + CTP <-> ADP + CDP in the cytosol. adenylate kinase (CTP), encoded by 1154779.3.987_17.peg.
- ATP + CDP <-> ADP + CTP in the cytosol. Nucleoside-Diphosphate Kinase (ATP:CDP) (EC 2.7.4.6), encoded by SAG0019_RS0107080 or WP_000438312.1.
- CTP + Reduced thioredoxin -> dCTP + Water + Oxidized thioredoxin in the cytosol. ribonucleoside-triphosphate reductase (CTP) (EC 1.17.4.2), encoded by SAG0019_RS0108935.
- AMP + dCTP <-> ADP + dCDP in the cytosol. adenylate kinase (dCTP), encoded by 1154779.3.987_17.peg.
- ATP + dCMP <-> ADP + dCDP in the cytosol. Cytidylate Kinase (dCMP) (EC 2.7.4.13, 2.7.4.14, 2.7.4.25), encoded by WP_001084721.1 or SAG0019_RS0107730.
- ATP + dCDP <-> ADP + dCTP in the cytosol. Nucleoside-Diphosphate Kinase (ATP:dCDP) (EC 2.7.4.6), encoded by SAG0019_RS0107080 or WP_000438312.1.
- CDP + Reduced thioredoxin -> dCDP + Water + Oxidized thioredoxin in the cytosol. Ribonucleoside-Diphosphate Reductase (CDP) (EC 1.17.4.1), encoded by (SAG0019_RS0106805 or SAG0019_RS0111345) and (SAG0019_RS0106800 or SAG0019_RS0100240) and (SAG0019_RS0106795 or SAG0019_RS0111350).
- ATP + Deoxyuridine -> ADP + dUMP + proton in the cytosol. Deoxyuridine Kinase (ATP:Deoxyuridine) (EC 2.7.1.145, 2.7.1.21), encoded by SAG0019_RS0110885 or QOR44_RS05390 [WP_000068109.1].
- dUMP + 5,10-Methylenetetrahydrofolate -> 7,8-Dihydrofolate + dTMP in the cytosol. Thymidylate Synthase (EC 2.1.1.45), encoded by 1154779.3.688_20.peg.
- ATP + dTMP -> ADP + dTDP in the cytosol. DTMP Kinase (EC 2.7.4.12, 2.7.4.13, 2.7.4.9), encoded by SAG0019_RS0104675 or WP_000715592.1.
- AMP + dTTP <-> ADP + dTDP in the cytosol. adenylate kinase (dTTP), encoded by 1154779.3.987_17.peg.
- ATP + dTDP <-> ADP + dTTP in the cytosol. Nucleoside-Diphosphate Kinase (ATP:dTDP) (EC 2.7.4.6), encoded by SAG0019_RS0107080 or WP_000438312.1.
- ATP + dUMP <-> ADP + dUDP in the cytosol. ATP:dUMP Phosphotransferase (EC 3.2.1.18), encoded by SAG0019_RS0104180 or gmk [WP_000003861.1].
- AMP + dUTP <-> ADP + dUDP in the cytosol. adenylate kinase (dUTP), encoded by 1154779.3.987_17.peg.
- ATP + dUDP <-> ADP + dUTP in the cytosol. Nucleoside-Diphosphate Kinase (ATP:dUDP) (EC 2.7.4.6), encoded by SAG0019_RS0107080 or WP_000438312.1.
- Deoxyuridine + hydrogenphosphate <-> 2-Deoxy-D-ribose 1-phosphate + uracil in the cytosol. Deoxyuridine Phosphorylase (EC 2.4.2.1, 2.4.2.2, 2.4.2.3, 2.4.2.4), encoded by (SAG0019_RS0100160 or SAG0019_RS0100170) or (WP_000173385.1 or WP_017767190.1).
- Water + Inosine -> Hypoxanthine + D-ribose in the cytosol. Inosine hydrolase (EC 3.2.2.8), encoded by WP_001114605.1.
- ATP + GDP <-> ADP + GTP in the cytosol. Nucleoside-Diphosphate Kinase (ATP:GDP) (EC 2.7.4.6), encoded by SAG0019_RS0107080 or WP_000438312.1.
- ATP + dIDP <-> ADP + dITP(4-) in the cytosol. Nucleoside-Diphosphate Kinase (ATP:DIDP) (EC 2.7.4.6), encoded by WP_000438312.1.
- ATP + UDP <-> ADP + UTP in the cytosol. Nucleoside-Diphosphate Kinase (ATP:UDP) (EC 2.7.4.6), encoded by 1154779.3.1351_16.peg.
- ATP + Ammonium + UTP -> ADP + CTP + 2 proton + hydrogenphosphate in the cytosol. CTP Synthase (NH3) (EC 6.3.4.2), encoded by SAG0019_RS0105655 or (WP_000514047.1 or SAG0019_RS0107980).
- Cytidine + UTP -> CMP + proton + UDP in the cytosol. UTPcytidine 5-phosphotransferase (EC 2.7.1.48), encoded by SAG0019_RS0102525 or udk [WP_001227823.1].
- Reduced thioredoxin + UTP -> dUTP + Water + Oxidized thioredoxin in the cytosol. ribonucleoside-triphosphate reductase (UTP) (EC 1.17.4.2), encoded by SAG0019_RS0108935.
- AMP + UTP <-> ADP + UDP in the cytosol. Uridine triphosphate:AMP phosphotransferase (EC 2.7.4.10), encoded by 1154779.3.987_17.peg.
- ATP + Nucleoside phosphate <-> ADP + Nucleoside diphosphate in the cytosol. ATP:nucleoside-phosphate phosphotransferase, encoded by SAG0019_RS0104180 or gmk [WP_000003861.1].
- AMP + Water -> Adenosine + hydrogenphosphate in the cytosol. 5-Nucleotidase (AMP) (EC 3.1.3.5), encoded by SAG0019_RS0109950.
- Adenosine + ATP -> ADP + AMP + proton in the cytosol. Adenosine Kinase (EC 2.7.1.20, 2.7.1.74), encoded by SAG0019_RS0103735 or WP_000930247.1.
- Adenosine + hydrogenphosphate <-> Adenine + alpha-D-Ribose 1-phosphate in the cytosol. Purine-Nucleoside Phosphorylase (Adenosine) (EC 2.4.2.1), encoded by (SAG0019_RS0100170 or SAG0019_RS0100160) or (WP_000173385.1 or WP_017767190.1).
- hydrogenphosphate + xanthosine <-> alpha-D-Ribose 1-phosphate + Xanthine in the cytosol. Purine-Nucleoside Phosphorylase (Xanthosine) (EC 2.4.2.-, 2.4.2.1), encoded by (SAG0019_RS0100170 or SAG0019_RS0100160) or (WP_017767190.1 or WP_000173385.1).
- ADP + Reduced thioredoxin -> dADP + Water + Oxidized thioredoxin in the cytosol. Ribonucleoside-Diphosphate Reductase (ADP) (EC 1.17.4.1), encoded by (SAG0019_RS0100240 or SAG0019_RS0106800) and (SAG0019_RS0111350 or SAG0019_RS0106795) and (SAG0019_RS0106805 or SAG0019_RS0111345).
- AMP + dATP <-> ADP + dADP in the cytosol. adenylate kinase (dATP), encoded by 1154779.3.987_17.peg.
- dATP + GMP <-> dADP + GDP in the cytosol. guanylate kinase (GMPdATP) (EC 2.7.4.8), encoded by gmk [WP_000003861.1] or SAG0019_RS0104180.
- ATP + dADP <-> ADP + dATP in the cytosol. Nucleoside-Diphosphate Kinase (ATP:dADP) (EC 2.7.4.6), encoded by SAG0019_RS0107080 or WP_000438312.1.
- ATP + dAMP(2-) <-> ADP + dADP in the cytosol. ATP:AMP Phosphotransferase Ec:2.7.4.11, encoded by WP_001050420.1 or SAG0019_RS0105155.
- GDP + Reduced thioredoxin -> dGDP + Water + Oxidized thioredoxin in the cytosol. Ribonucleoside-Diphosphate Reductase (GDP) (EC 1.17.4.1), encoded by (SAG0019_RS0111345 or SAG0019_RS0106805) and (SAG0019_RS0106795 or SAG0019_RS0111350) and (SAG0019_RS0106800 or SAG0019_RS0100240).
- AMP + dGTP <-> ADP + dGDP in the cytosol. adenylate kinase (dGTP), encoded by 1154779.3.987_17.peg.
- ATP + dGMP <-> ADP + dGDP in the cytosol. Deoxyguanylate Kinase (dGMP:ATP) (EC 2.7.4.12, 2.7.4.13, 2.7.4.8), encoded by (SAG0019_RS0104180 or gmk [WP_000003861.1]) or (gmk [WP_000003861.1] or SAG0019_RS0104180).
- ATP + dGDP <-> ADP + dGTP in the cytosol. Nucleoside-Diphosphate Kinase (ATP:dGDP) (EC 2.7.4.6), encoded by SAG0019_RS0107080 or WP_000438312.1.
- dGTP + Water -> Deoxyguanosine + triphosphate(5-) in the cytosol. Nucleoside triphosphate tripolyhydrolase (EC 3.1.5.1), encoded by SAG0019_RS0106735.
- ATP + Deoxyguanosine -> ADP + dGMP + proton in the cytosol. ATP:Deoxyguanosine 5-Phosphotransferase (EC 2.7.1.113), encoded by (SAG0019_RS0107655 and (WP_000909521.1 or SAG0019_RS0107655)) or SAG0019_RS0107655.
- dGMP + Water -> Deoxyguanosine + hydrogenphosphate in the cytosol. 5-Nucleotidase (dGMP) (EC 3.1.3.5, 3.1.3.89), encoded by SAG0019_RS0109950.
- AMP + triphosphate(5-) <-> ADP + Diphosphate in the cytosol. adenylate kinase (Inorganic triphosphate) (EC 2.7.4.3), encoded by WP_001050420.1 or SAG0019_RS0105155.
- Reduced thioredoxin + UDP -> dUDP + Water + Oxidized thioredoxin in the cytosol. Ribonucleoside-Diphosphate Reductase (UDP) (EC 1.17.4.1), encoded by (SAG0019_RS0111345 or SAG0019_RS0106805) and (SAG0019_RS0111350 or SAG0019_RS0106795) and (SAG0019_RS0100240 or SAG0019_RS0106800).
- ATP + Reduced thioredoxin -> dATP + Water + Oxidized thioredoxin in the cytosol. ribonucleoside-triphosphate reductase (ATP) (EC 1.17.4.2), encoded by SAG0019_RS0108935.
- GTP + Reduced thioredoxin -> dGTP + Water + Oxidized thioredoxin in the cytosol. ribonucleoside-triphosphate reductase (GTP) (EC 1.17.4.2), encoded by SAG0019_RS0108935.
- ATP + Thymidine -> ADP + dTMP + proton in the cytosol. Thymidine Kinase (ATP:Thymidine) (EC 2.7.1.145, 2.7.1.21), encoded by SAG0019_RS0110885 or QOR44_RS05390 [WP_000068109.1].
- ATP + UMP <-> ADP + UDP in the cytosol. UMP Kinase (EC 2.7.4.14, 2.7.4.22, 2.7.4.4), encoded by (SAG0019_RS0105155 or WP_001050420.1) or (gmk [WP_000003861.1] or SAG0019_RS0104180).
- L-aspartate + GTP + IMP -> N6-(1,2-Dicarboxyethyl)-AMP + GDP + 2 proton + hydrogenphosphate in the cytosol. Adenylosuccinate Synthase (EC 6.3.4.4), encoded by 1154779.3.1449.peg.
- Cytidine + ITP(3-) -> CMP + proton + IDP(3-) in the cytosol. ITPcytidine 5-phosphotransferase (EC 2.7.4.14), encoded by WP_001084721.1 or SAG0019_RS0107730.
- ATP + IDP(3-) <-> ADP + ITP(3-) in the cytosol. Nucleoside-Diphosphate Kinase (ATP:IDP) (EC 2.7.4.6), encoded by SAG0019_RS0107080 or WP_000438312.1.
- 2-deoxyadenosine + Water + proton -> Deoxyinosine + Ammonium in the cytosol. Deoxyadenosine Deaminase (EC 3.5.4.4), encoded by SAG0019_RS0108395 or WP_000189636.1.
- ATP + 2-deoxyadenosine -> ADP + dAMP(2-) + proton in the cytosol. Deoxyadenosine Kinase (EC 2.7.1.145, 2.7.1.74, 2.7.1.76), encoded by (WP_000909521.1 or SAG0019_RS0107655) and SAG0019_RS0107655.
- dAMP(2-) + Water -> 2-deoxyadenosine + hydrogenphosphate in the cytosol. 5-Nucleotidase (dAMP) (EC 3.1.3.5, 3.1.3.89), encoded by SAG0019_RS0109950.
- ATP + GMP <-> ADP + GDP in the cytosol. Guanylate Kinase (GMP:ATP) (EC 2.7.4.8), encoded by (gmk [WP_000003861.1] or SAG0019_RS0104180) or (SAG0019_RS0104180 or gmk [WP_000003861.1]).
- GMP + 2 proton + Nicotinamide adenine dinucleotide phosphate - reduced -> IMP + Nicotinamide adenine dinucleotide phosphate + Ammonium in the cytosol. GMP Reductase (EC 1.7.1.7), encoded by 1154779.3.1173.peg.
- Water + IMP + Nicotinamide adenine dinucleotide -> proton + Nicotinamide adenine dinucleotide - reduced + Xanthosine 5-phosphate in the cytosol. IMP Dehydrogenase (EC 1.1.1.205), encoded by 1154779.3.846_19.peg.
- ATP + L-glutamine + Water + Xanthosine 5-phosphate -> AMP + L-glutamate + GMP + 2 proton + Diphosphate in the cytosol. GMP Synthase (EC 6.3.5.2), encoded by 1154779.3.2082_17.peg.
- GMP + Water -> Guanosine + hydrogenphosphate in the cytosol. 5-Nucleotidase (GMP) (EC 3.1.3.5), encoded by SAG0019_RS0109950.
- Water + Xanthosine 5-phosphate -> hydrogenphosphate + xanthosine in the cytosol. 5-Nucleotidase (XMP) (EC 3.1.3.5), encoded by SAG0019_RS0109950.

Genes: WP_000033915.1, SAG0019_RS0100245, 1154779.3.987_17.peg, WP_001050420.1, SAG0019_RS0105155, SAG0019_RS0109160, WP_000149077.1, SAG0019_RS0103735, WP_000930247.1, QOR44_RS07540, SAG0019_RS0103945, 1154779.3.1449.peg, SAG0019_RS0105655, WP_000514047.1, SAG0019_RS0107980, SAG0019_RS0102525, udk, WP_001084721.1, SAG0019_RS0107730, SAG0019_RS0108395, WP_000189636.1, WP_000909521.1, SAG0019_RS0107655, SAG0019_RS0104180, gmk, SAG0019_RS0104675, WP_000715592.1, SAG0019_RS0110885, QOR44_RS05390, SAG0019_RS0100160, SAG0019_RS0100170, WP_000173385.1, WP_017767190.1, 1154779.3.1173.peg, 1154779.3.2082_17.peg, 1154779.3.846_19.peg, WP_001114605.1, SAG0019_RS0107080, WP_000438312.1, 1154779.3.1351_16.peg, SAG0019_RS0109950, SAG0019_RS0106735, SAG0019_RS0100240, SAG0019_RS0106800, SAG0019_RS0111350, SAG0019_RS0106795, SAG0019_RS0106805, SAG0019_RS0111345, SAG0019_RS0108935, 1154779.3.688_20.peg